The Consensus Genome-Scale Metabolic Model of Yeast (hongzhonglu/digital_cell_course): Transport [c, v]
Organism: Saccharomyces cerevisiae S288C
47 reactions and 15 genes.

1. glycogen vacuolar 'transport' via autophagy (r_1174)
   glycogen [cytoplasm] → glycogen [vacuole]
   Evidence: PMID 11486014

2. L-aspartate transport (r_1189)
   H+ [vacuole] + L-aspartate [vacuole] → H+ [cytoplasm] + L-aspartate [cytoplasm]
   Genes: AVT6 [YER119C]
   Evidence: PMID 11274162

3. L-glutamate transport (r_1195)
   H+ [vacuole] + L-glutamate [vacuole] → H+ [cytoplasm] + L-glutamate [cytoplasm]
   Genes: AVT6 [YER119C]
   Evidence: PMID 11274162

4. putrescine transport (r_1252)
   H+ [vacuole] + putrescine [cytoplasm] ⇌ H+ [cytoplasm] + putrescine [vacuole]
   Genes: TPO1 [YLL028W] or TPO4 [YOR273C]
   Evidence: PMID 11171066

5. spermidine transport (r_1261)
   H+ [vacuole] + spermidine [cytoplasm] ⇌ H+ [cytoplasm] + spermidine [vacuole]
   Genes: TPO1 [YLL028W] or TPO4 [YOR273C]
   Evidence: PMID 11171066

6. spermine transport (r_1263)
   H+ [vacuole] + spermine [cytoplasm] ⇌ H+ [cytoplasm] + spermine [vacuole]
   Genes: TPO2 [YGR138C] or TPO1 [YLL028W] or TPO4 [YOR273C] or TPO3 [YPR156C]
   Evidence: PMID 11171066

7. glucose transport, vacuolar (r_1805)
   D-glucose [cytoplasm] ⇌ D-glucose [vacuole]
   Genes: VVS1 [YBR241C]

8. H+ diffusion (r_1831)
   H+ [cytoplasm] ⇌ H+ [vacuole]

9. trehalose vacuolar transport (r_2080)
   trehalose [cytoplasm] ⇌ trehalose [vacuole]

10. water diffusion (r_2099)
   H2O [cytoplasm] ⇌ H2O [vacuole]

11. Probable metabolite transport protein YBR241C (r_4168)
   D-fructose [cytoplasm] ⇌ D-fructose [vacuole]
   Genes: VVS1 [YBR241C]
   Note: added after new annotation (PR #142)

12. Probable metabolite transport protein YBR241C (r_4169)
   D-galactose [cytoplasm] ⇌ D-galactose [vacuole]
   Genes: VVS1 [YBR241C]
   Note: added after new annotation (PR #142)

13. L-alanyl-L-glutamate transport in via proton symport (r_4399)
   H+ [cytoplasm] + Ala-Glu [cytoplasm] ⇌ H+ [vacuole] + Ala-Glu [vacuole]
   Note: added after the Biolog update (PR #149); rhea:35131;Ala-Glu_N Source

14. Ala-Thr transport via proton symport (r_4401)
   H+ [cytoplasm] + Ala-Thr [cytoplasm] ⇌ H+ [vacuole] + Ala-Thr [vacuole]
   Note: added after the Biolog update (PR #149); Ala-Thr_N Source

15. Gly-Met transport via proton symport (r_4423)
   H+ [cytoplasm] + Gly-Met [cytoplasm] ⇌ H+ [vacuole] + Gly-Met [vacuole]
   Note: added after the Biolog update (PR #149); seed:rxn12552;Gly-Met_N Source

16. Gly-Gln transport via proton symport (r_4425)
   H+ [cytoplasm] + Gly-Gln [cytoplasm] ⇌ H+ [vacuole] + Gly-Gln [vacuole]
   Note: added after the Biolog update (PR #149); seed:rxn12555;Gly-Gln_N Source

17. Ala-Gln transport via proton symport (r_4426)
   H+ [cytoplasm] + Ala-Gln [cytoplasm] ⇌ H+ [vacuole] + Ala-Gln [vacuole]
   Note: added after the Biolog update (PR #149); seed:rxn12568;Ala-Gln_N Source

18. Ala-His transport via proton symport (r_4430)
   H+ [cytoplasm] + Ala-His [cytoplasm] ⇌ H+ [vacuole] + Ala-His [vacuole]
   Note: added after the Biolog update (PR #149); seed:rxn12594;Ala-His_N Source

19. ala-L-asp-L transport via proton symport (r_4431)
   H+ [cytoplasm] + Ala-Asp [cytoplasm] ⇌ H+ [vacuole] + Ala-Asp [vacuole]
   Note: added after the Biolog update (PR #149); seed:rxn12628;Ala-Asp_N Source

20. Gly-Glu transport via proton symport (cytosol to vacuole) (r_4438)
   H+ [cytoplasm] + Gly-Glu [cytoplasm] ⇌ H+ [vacuole] + Gly-Glu [vacuole]
   Note: added after the Biolog update (PR #149); Gly-Glu_N Source

21. L-methionine transport, vacuoluar (r_4440)
   L-methionine [cytoplasm] ⇌ L-methionine [vacuole]
   Note: added after the Biolog update (PR #149); L-methionine_N Source

22. L-threonine transport, vacuoluar (r_4441)
   L-threonine [cytoplasm] ⇌ L-threonine [vacuole]
   Note: added after the Biolog update (PR #149); L-threonine_N Source

23. Met-Ala transport via proton symport (cytosol to vacuole) (r_4449)
   H+ [cytoplasm] + Met-Ala [cytoplasm] ⇌ H+ [vacuole] + Met-Ala [vacuole]
   Note: added after the Biolog update (PR #149); Met-Ala_N Source

24. Ala-Leu transport via proton symport (cytosol to vacuole) (r_4472)
   H+ [cytoplasm] + Ala-Leu [cytoplasm] ⇌ H+ [vacuole] + Ala-Leu [vacuole]
   Note: added after the Biolog update (PR #149); Ala-Leu_N Source

25. L-alanylglycine transport via proton antiport (r_4474)
   H+ [cytoplasm] + Ala-Gly [cytoplasm] ⇌ H+ [vacuole] + Ala-Gly [vacuole]
   Note: added after the Biolog update (PR #149); seed:rxn12625;Ala-Gly_N Source

26. Gly-Asn transport via proton symport (r_4479)
   H+ [cytoplasm] + Gly-Asn [cytoplasm] ⇌ H+ [vacuole] + Gly-Asn [vacuole]
   Note: added after the Biolog update (PR #149); Gly-Asn_N Source

27. L-alanine transport in via proton symport (r_4482)
   H+ [cytoplasm] + L-alanine [cytoplasm] ⇌ H+ [vacuole] + L-alanine [vacuole]
   Note: added after the Biolog update (PR #149); rhea:29443;L-alanine_N Source

28. Glycine transport (vacuole) (r_4483)
   H+ [cytoplasm] + L-glycine [cytoplasm] ⇌ H+ [vacuole] + L-glycine [vacuole]
   Note: added after the Biolog update (PR #149); rhea:28899;L-glycine_N Source

29. ATP transport (r_4619), EC 2.7.4.6
   ATP [cytoplasm] + ADP [vacuole] ⇌ ADP [cytoplasm] + ATP [vacuole]
   Note: added after Gapfilling (PR #185); rhea:34999; unknown transporter

30. D-mannose 6-phosphate transport (r_4620)
   D-mannose 6-phosphate [cytoplasm] ⇌ D-mannose 6-phosphate [vacuole]
   Note: added after Gapfilling (PR #185); seed:rxn08880; unknown transporter

31. polyphosphate transport, v-c (r_4744)
   H+ [vacuole] + polyphosphate [vacuole] ⇌ H+ [cytoplasm] + polyphosphate [cytoplasm]
   Note: Volatile esters and polyphosphate curation (PR #337)

32. L-arganine transport (r_1185)
   H+ [vacuole] + L-arginine [cytoplasm] → H+ [cytoplasm] + L-arginine [vacuole]
   Genes: YPQ1 [YOL092W] or VBA2 [YBR293W]
   Evidence: PMID 15572352

33. Probable vacuolar amino acid transporter YPQ3 (PQ-loop repeat-containing protein 3) (Protein RTC2) (Restriction of telomere capping protein 2) (r_4161)
   L-arginine [vacuole] ⇌ L-arginine [cytoplasm]
   Genes: RTC2 [YBR147W] or YPQ2 [YDR352W]
   Note: added after new annotation (PR #142)

34. L-asparagine transport (r_1187)
   H+ [vacuole] + L-asparagine [cytoplasm] → H+ [cytoplasm] + L-asparagine [vacuole]
   Genes: AVT1 [YJR001W]
   Evidence: PMID 11274162

35. L-aspartate transport (r_1188)
   H+ [vacuole] + L-asparagine [vacuole] → H+ [cytoplasm] + L-asparagine [cytoplasm]
   Genes: AVT3 [YKL146W] or AVT4 [YNL101W]
   Evidence: PMID 11274162

36. L-glutamine transport (r_1197)
   H+ [vacuole] + L-glutamine [cytoplasm] → H+ [cytoplasm] + L-glutamine [vacuole]
   Genes: AVT1 [YJR001W]
   Evidence: PMID 11274162

37. L-glutamine transport (r_1198)
   H+ [vacuole] + L-glutamine [vacuole] → H+ [cytoplasm] + L-glutamine [cytoplasm]
   Genes: AVT3 [YKL146W] or AVT4 [YNL101W]
   Evidence: PMID 11274162

38. L-histidine transport, vacuolar (r_1200)
   H+ [vacuole] + L-histidine [cytoplasm] → H+ [cytoplasm] + L-histidine [vacuole]
   Genes: YPQ1 [YOL092W] or VBA2 [YBR293W] or VBA3 [YCL069W] or VBA1 [YMR088C]
   Evidence: PMID 15572352

39. Probable vacuolar amino acid transporter YPQ3 (PQ-loop repeat-containing protein 3) (Protein RTC2) (Restriction of telomere capping protein 2) (r_4162)
   L-histidine [vacuole] ⇌ L-histidine [cytoplasm]
   Genes: RTC2 [YBR147W] or YPQ2 [YDR352W]
   Note: added after new annotation (PR #142)

40. L-isoleucine transport (r_1203)
   H+ [vacuole] + L-isoleucine [cytoplasm] → H+ [cytoplasm] + L-isoleucine [vacuole]
   Genes: AVT1 [YJR001W]
   Evidence: PMID 11274162

41. L-isoleucine transport (r_1204)
   H+ [vacuole] + L-isoleucine [vacuole] → H+ [cytoplasm] + L-isoleucine [cytoplasm]
   Genes: AVT3 [YKL146W] or AVT4 [YNL101W]
   Evidence: PMID 11274162

42. L-leucine transport, vacuoluar (r_1209)
   H+ [vacuole] + L-leucine [cytoplasm] → H+ [cytoplasm] + L-leucine [vacuole]
   Genes: AVT1 [YJR001W]
   Evidence: PMID 11274162

43. L-leucine transport, vacuoluar (r_1210)
   H+ [vacuole] + L-leucine [vacuole] → H+ [cytoplasm] + L-leucine [cytoplasm]
   Genes: AVT3 [YKL146W] or AVT4 [YNL101W]
   Evidence: PMID 11274162

44. L-lysine transport (r_1212)
   H+ [vacuole] + L-lysine [cytoplasm] → H+ [cytoplasm] + L-lysine [vacuole]
   Genes: YPQ1 [YOL092W] or VBA2 [YBR293W] or VBA3 [YCL069W] or VBA1 [YMR088C]
   Evidence: PMID 15572352

45. Probable vacuolar amino acid transporter YPQ3 (PQ-loop repeat-containing protein 3) (Protein RTC2) (Restriction of telomere capping protein 2) (r_4163)
   L-lysine [vacuole] ⇌ L-lysine [cytoplasm]
   Genes: RTC2 [YBR147W] or YPQ2 [YDR352W]
   Note: added after new annotation (PR #142)

46. L-tyrosine transport (r_1221)
   H+ [vacuole] + L-tyrosine [cytoplasm] → H+ [cytoplasm] + L-tyrosine [vacuole]
   Genes: VBA2 [YBR293W] or AVT1 [YJR001W]
   Evidence: PMID 15572352

47. L-tyrosine transport (r_1222)
   H+ [vacuole] + L-tyrosine [vacuole] → H+ [cytoplasm] + L-tyrosine [cytoplasm]
   Genes: AVT3 [YKL146W] or AVT4 [YNL101W]
   Evidence: PMID 11274162

Genes: YPQ1, VBA2, AVT1, AVT3, AVT4, AVT6, VBA3, VBA1, TPO1, TPO4, TPO2, TPO3, VVS1, RTC2, YPQ2